Organism: Bos taurus
Category: Metabolic

## Summary
A triglyceride (TG, triacylglycerol, TAG, or triacylglyceride) is an ester derived from glycerol and three fatty acids. Triglycerides are the main constituents of body fat in humans and other animals, as well as vegetable fat. They are also present in the blood to enable the bidirectional transference of adipose fat and blood glucose from the liver, and are a major component of human skin oils (Wikipedia). De novo biosynthesis of triglycerides is also known as the phosphatidic acid pathway, and it is mainly associated with the liver and adipose tissue. All membrane-localized enzymes are coloured dark green in the image. First, dihydroxyacetone phosphate (or glycerone phosphate) from glycolysis is used by the cytosolic enzyme glycerol-3-phosphate dehydrogenase [NAD(+)] to synthesize sn-glycerol 3-phosphate. Second, the mitochondrial outer membrane enzyme glycerol-3-phosphate acyltransferase esterifies an acyl-group to the sn-1 position of sn-glycerol 3-phosphate to form 1-acyl-sn-glycerol 3-phosphate (lysophosphatidic acid or LPA). The next three steps are localized to the endoplasmic reticulum membrane. The enzyme 1-acyl-sn-glycerol-3-phosphate acyltransferase converts LPA into phosphatidic acid (1,2-diacyl-sn-glycerol 3-phosphate) by esterifying an acyl-group to the sn-2 position of the glycerol backbone. Next, magnesium-dependent phosphatidate phosphatase catalyzes the conversion of phosphatidic acid into diacylglycerol. Last, the enzyme diacylglycerol O-acyltransferase synthesizes triacylglycerol from diacylglycerol and a fatty acyl-CoA.

## Proteins
Glycerol-3-phosphate dehydrogenase [NAD(+)], cytoplasmic (GPD1, Q5EA88); Dihydroxyacetone phosphate acyltransferase (GNPAT, A4IF87); Lipin 1 (LPIN1, E1BPE8); Diacylglycerol O-acyltransferase 1 (DGAT1, Q8MK44); 1-acyl-sn-glycerol-3-phosphate acyltransferase alpha (AGPAT1, Q95JH2)

## Metabolites
Anteisopentadecanoyl-CoA; Coenzyme A; DG(i-20:0/14:0/0:0); Dihydroxyacetone phosphate; Glycerol 3-phosphate; Hydrogen Ion; Isoeicosanoyl-CoA; LPA(i-20:0/0:0); NAD; NADH; PA(i-20:0/14:0); Phosphate; TG(i-20:0/14:0/a-15:0); Tetradecanoyl-CoA; Water

## Reactions and transport
1. NADH + Dihydroxyacetone phosphate + Hydrogen Ion => NAD + Glycerol 3-phosphate; catalysed by Glycerol-3-phosphate dehydrogenase [NAD(+)], cytoplasmic (GPD1)
2. Isoeicosanoyl-CoA + Glycerol 3-phosphate => Coenzyme A + LPA(i-20:0/0:0); catalysed by Dihydroxyacetone phosphate acyltransferase (GNPAT)
3. Transport: LPA(i-20:0/0:0) [Mitochondrial Outer Membrane] => LPA(i-20:0/0:0) [Endoplasmic Reticulum Membrane]
4. LPA(i-20:0/0:0) + Tetradecanoyl-CoA => Coenzyme A + PA(i-20:0/14:0); catalysed by 1-acyl-sn-glycerol-3-phosphate acyltransferase alpha (AGPAT1)
5. Water + PA(i-20:0/14:0) => DG(i-20:0/14:0/0:0) + Phosphate; catalysed by Lipin 1 (LPIN1)
6. Anteisopentadecanoyl-CoA + DG(i-20:0/14:0/0:0) => Coenzyme A + TG(i-20:0/14:0/a-15:0); catalysed by Diacylglycerol O-acyltransferase 1 (DGAT1)

## Linked pathways
Glycolysis via Dihydroxyacetone phosphate

Pathway: De Novo Triacylglycerol Biosynthesis TG(i-20:0/14:0/a-15:0) (SMP0111059, PW112102)